One subsystem of SRR9206456.asm1 (Gibbons-Lab/2021_microbiome_course_data), a genome-scale metabolic model of an organism or community that the file does not name: 94 reactions and 75 genes.
The model file names no subsystems; reactions are grouped by the subsystem or pathway that their identifiers have in BiGG, VMH, KEGG or MetaCyc, so a group may be only a fragment of its pathway.

- (S)-Propane-1,2-diol [extracellular space] ⇌ (S)-Propane-1,2-diol [cytosol]. S-Propane-1,2-diol facilitated transport, no gene assigned.
- H+ + L-Lactaldehyde + NADH ⇌ (S)-Propane-1,2-diol + NAD+ in the cytosol. Lacaldehyde reductase (S-propane-1,2-diol forming) (EC 1.1.1.77), encoded by k141_69_103.
- (S)-Propane-1,2-diol → H2O + Propanal in the cytosol. Propanediol dehydratase (EC 4.2.1.28), no gene assigned.
- H2O + NADP+ + Propanal → 2 H+ + NADPH + Propionate (n-C3:0) in the cytosol. Aldehyde dehydrogenase (propanal, NADP), encoded by k141_32_30.
- ATP + CoA + Propionate (n-C3:0) → ADP + Phosphate + Propanoyl-CoA in the cytosol. Acetate-CoA ligase (ADP-forming) (EC 6.2.1.13), encoded by k141_3_36.
- Propanoyl-CoA + Succinate → Propionate (n-C3:0) + Succinyl-CoA in the cytosol. Propanoyl-CoA: succinate CoA-transferase (EC 2.8.3.1), encoded by k141_86_64.
- ADP + Propanoyl phosphate ⇌ ATP + Propionate (n-C3:0) in the cytosol. Propionate kinase (EC 2.7.2.15), encoded by k141_39_28.
- Succinyl-CoA → (S)-Methylmalonyl-CoA in the cytosol. Methylmalonyl-CoA mutase, encoded by k141_32_29.
- H+ + (S)-Methylmalonyl-CoA → CO2 + Propanoyl-CoA in the cytosol. Methylmalonyl-CoA decarboxylase (EC 4.1.1.41, 4.1.1.9), encoded by k141_19_52.
- Phosphate + Propanoyl-CoA → CoA + Propanoyl phosphate in the cytosol. Phosphate acetyltransferase (EC 2.3.1.222, 2.3.1.8), encoded by k141_40_45.
- (R)-Methylmalonyl-CoA ⇌ (S)-Methylmalonyl-CoA in the cytosol. Methylmalonyl-CoA epimerase (EC 5.1.99.1), encoded by k141_19_53.
- Succinyl-CoA → (R)-Methylmalonyl-CoA in the cytosol. Methylmalonyl-CoA mutase (EC 5.4.99.2), encoded by k141_32_29 or (k141_32_28 and k141_32_29).
- 3-Methylbutanoic acid + Succinyl-CoA ⇌ Isovaleryl-CoA + Succinate in the cytosol. 3-oxoacid CoA-transferase (Succinyl-CoA: 3-methylbutanoate), encoded by k141_54_4 or k141_86_64.
- 3-Hydroxypropanal + H+ + NADPH ⇌ 1,3-Propanediol + NADP+ in the cytosol. 1,3-propanediol dehydrogenase, encoded by k141_32_30.
- 1,4-alpha-D-glucan → Maltohexaose in the cytosol. Alpha-amylase, encoded by k141_76_110.
- Maltose + Maltohexaose → D-Glucose + Maltoheptaose in the cytosol. Amylomaltase (maltohexaose) (EC 2.4.1.25), encoded by k141_41_16.
- H2O + Maltoheptaose → D-Glucose + Maltohexaose in the cytosol. Maltodextrin glucosidase (maltoheptaose) (EC 3.2.1.20), encoded by k141_41_26.
- H2O + Maltohexaose → D-Glucose + Maltopentaose in the cytosol. Maltodextrin glucosidase (maltohexaose) (EC 3.2.1.20), encoded by k141_41_26.
- Maltose + Maltopentaose → D-Glucose + Maltohexaose in the cytosol. Amylomaltase (maltopentaose) (EC 2.4.1.25), encoded by k141_41_16.
- H2O + Maltopentaose → D-Glucose + Maltotetraose in the cytosol. Maltodextrin glucosidase (maltopentaose) (EC 3.2.1.20, 3.2.1.74), encoded by k141_41_26.
- Maltose + Maltotetraose → D-Glucose + Maltopentaose in the cytosol. Amylomaltase (maltotetraose) (EC 2.4.1.25), encoded by k141_41_16.
- H2O + Maltotetraose → D-Glucose + Maltotriose in the cytosol. Maltodextrin glucosidase (maltotetraose), encoded by k141_41_26.
- Maltose + Maltotriose → D-Glucose + Maltotetraose in the cytosol. Amylomaltase (maltotriose) (EC 2.4.1.25), encoded by k141_41_16.
- H2O + Maltotriose → D-Glucose + Maltose in the cytosol. Maltodextrin glucosidase (maltotriose) (EC 3.2.1.20), encoded by k141_41_26 or k141_52_1.
- Trehalose ⇌ Maltose in the cytosol. Maltose trehalose isomerase (EC 5.4.99.16), encoded by k141_41_24.
- N-acetylmuramate 6-phosphate + H2O → N-Acetyl-D-glucosamine 6-phosphate + D-Lactate in the cytosol. N-acetylmuramate 6-phosphate hydrolase (EC 4.2.1.126), encoded by k141_32_24.
- N-Acetyl-D-mannosamine 6-phosphate ⇌ N-Acetyl-D-glucosamine 6-phosphate in the cytosol. N-acetylmannosamine 6-phosphate epimerase (EC 5.1.3.9), no gene assigned.
- Methanol + NAD+ ⇌ Formaldehyde + H+ + NADH in the cytosol. Alcohol dehydrogenase (methanol) (EC 1.1.1.244), encoded by k141_69_103 or k141_91_54.
- D-Glyceraldehyde + H+ + NADH ⇌ Glycerol + NAD+ in the cytosol. Alcohol dehydrogenase (glycerol) (EC 1.1.1.21, 1.1.1.72), encoded by k141_55_75 or k141_69_103.
- ATP + Glycerol → ADP + Glycerol 3-phosphate + H+ in the cytosol. Glycerol kinase (EC 2.7.1.30), encoded by k141_84_76.
- Glycerol 3-phosphate + NADP+ ⇌ Dihydroxyacetone phosphate + H+ + NADPH in the cytosol. Glycerol-3-phosphate dehydrogenase (NADP) (EC 1.1.1.94), encoded by k141_3_83.
- Dihydroxyacetone phosphate + H2O → Dihydroxyacetone + Phosphate in the cytosol. Alkaline phosphatase (EC 3.1.3.1, 3.1.3.2), encoded by k141_0_4 or k141_44_20 or k141_91_29.
- Dihydroxyacetone + Phosphoenolpyruvate → Dihydroxyacetone phosphate + Pyruvate in the cytosol. Dihydroxyacetone phosphotransferase (EC 2.7.1.121), encoded by k141_60_62 or (k141_60_61 and k141_60_62).
- L-Rhamnulose 1-phosphate ⇌ Dihydroxyacetone phosphate + L-Lactaldehyde in the cytosol. Rhamnulose-1-phosphate aldolase (EC 4.1.2.19), encoded by k141_69_101 or k141_69_105.
- D-Tagatose 1,6-biphosphate ⇌ Dihydroxyacetone phosphate + Glyceraldehyde 3-phosphate in the cytosol. Tagatose-bisphosphate aldolase (EC 4.1.2.40), encoded by k141_49_38.
- Butanol + NAD+ ⇌ Butanal + H+ + NADH in the cytosol. Alcohol dehydrogenase (butanol) (EC 1.1.1.-), encoded by k141_69_103.
- Butanal + H2O + NAD+ → Butyrate (n-C4:0) + 2 H+ + NADH in the cytosol. Aldehyde dehydrogenase (butanal, NAD), no gene assigned.
- Acetyl-CoA + Butyrate (n-C4:0) → Acetate + Butanoyl-CoA in the cytosol. Acetyl-CoA:butyrate-CoA transferase (EC 2.8.3.8), no gene assigned.
- N-Acetyl-D-mannosamine + ATP → N-Acetyl-D-mannosamine 6-phosphate + ADP + H+ in the cytosol. N-acetyl-D-mannosamine kinase (EC 2.7.1.60), encoded by k141_49_109.
- L-Arabinose ⇌ L-Ribulose in the cytosol. L-arabinose isomerase (EC 5.3.1.4, 5.3.1.5), no gene assigned.
- ATP + L-Ribulose → ADP + H+ + L-Ribulose 5-phosphate in the cytosol. L-ribulokinase (L-ribulose) (EC 2.7.1.16), encoded by k141_84_148.
- L-Ribulose 5-phosphate ⇌ D-Xylulose 5-phosphate in the cytosol. L-ribulose-phosphate 4-epimerase (EC 5.1.3.4), encoded by k141_40_68.
- 6-Phospho-beta-D-glucosyl-(1,4)-D-glucose + H2O → D-Glucose 6-phosphate + D-Glucose in the cytosol. 6-phospho-beta-glucosidase, no gene assigned.
- D-Glucose 1-phosphate ⇌ D-Glucose 6-phosphate in the cytosol. Phosphoglucomutase (EC 5.4.2.2, 5.4.2.5, 5.4.2.8), encoded by k141_19_9 or k141_35_20 or k141_44_20 or k141_84_22.
- Cyclic diguanosine monophosphate + H2O → 5-Phosphoguanylyl(3->5)guanosine + H+ in the cytosol. 3,5-cyclic-nucleotide phosphodiesterase, encoded by k141_49_110 or k141_49_118 or k141_49_245 or k141_49_258.
- D-tartrate → H2O + Oxaloacetate in the cytosol. D(-)-tartrate dehydratase (EC 4.2.1.81), encoded by k141_49_37.
- D-Fructose 1-phosphate + H2O → D-Fructose + Phosphate in the cytosol. D-fructose 1-phosphate phosphatase, encoded by k141_44_20.
- ATP + D-Fructose → ADP + D-Fructose 6-phosphate + H+ in the cytosol. Hexokinase (D-fructose:ATP) (EC 2.7.1.1, 2.7.1.4), encoded by k141_49_109 or k141_49_194 or k141_49_85 or k141_55_107.
- D-Fructose 6-phosphate + H2O → D-Fructose + Phosphate in the cytosol. D-fructose 6-phosphate phosphatase, encoded by k141_44_20.
- D-Mannitol 1-phosphate + NAD+ ⇌ D-Fructose 6-phosphate + H+ + NADH in the cytosol. Mannitol-1-phosphate 5-dehydrogenase (EC 1.1.1.17), encoded by k141_84_15.
- D-Mannose 6-phosphate ⇌ D-Fructose 6-phosphate in the cytosol. Mannose-6-phosphate isomerase (EC 5.3.1.8), encoded by k141_41_12 or k141_91_84.
- NAD+ + D-Sorbitol 6-phosphate ⇌ D-Fructose 6-phosphate + H+ + NADH in the cytosol. Sorbitol-6-phosphate dehydrogenase (EC 1.1.1.140), no gene assigned.
- H2O + Sucrose 6-phosphate → D-Fructose + D-Glucose 6-phosphate in the cytosol. Beta-fructofuranosidase (EC 3.2.1.26), no gene assigned.
- ATP + D-Fructose 1-phosphate → ADP + D-Fructose 1,6-bisphosphate + H+ in the cytosol. Fructose-1-phosphate kinase (EC 2.7.1.56), encoded by k141_49_85.
- D-Glucosamine 6-phosphate + H2O → D-Fructose 6-phosphate + Ammonium in the cytosol. Glucosamine-6-phosphate deaminase (EC 3.5.99.6), encoded by k141_91_87 or k141_91_88.
- Beta D-Galactose → D-Galactose in the periplasm. Aldose-1-epimerase (EC 5.1.3.3), encoded by k141_54_22.
- H2O + Melibiose → D-Galactose + D-Glucose in the cytosol. A-galactosidase (melibiose) (EC 3.2.1.22), encoded by k141_69_73.
- ATP + D-Galactose ⇌ ADP + Alpha-D-Galactose 1-phosphate + H+ in the cytosol. Galactokinase (EC 2.7.1.6), encoded by k141_40_79.
- Alpha-D-Galactose 1-phosphate + UDPglucose ⇌ D-Glucose 1-phosphate + UDPgalactose in the cytosol. UDPglucose--hexose-1-phosphate uridylyltransferase (EC 2.7.7.12), no gene assigned.
- UDPglucose ⇌ UDPgalactose in the cytosol. UDPglucose 4-epimerase (EC 5.1.3.2), encoded by k141_49_261 or k141_52_70 or k141_76_25.
- Galactitol 1-phosphate + NAD+ ⇌ H+ + NADH + D-Tagatose 6-phosphate in the cytosol. Galactitol-1-phosphate dehydrogenase (EC 1.1.1.251), no gene assigned.
- ATP + D-Tagatose 6-phosphate → ADP + H+ + D-Tagatose 1,6-biphosphate in the cytosol. Phosphofructokinase (EC 2.7.1.11, 2.7.1.144, 2.7.1.56), encoded by k141_45_98 or k141_55_106.
- Glycolate + Ubiquinone-8 → Glyoxylate + Ubiquinol-8 in the cytosol. Glycolate oxidase, no gene assigned.
- ATP + D-Mannose → ADP + H+ + D-Mannose 6-phosphate in the cytosol. Hexokinase (D-mannose:ATP) (EC 2.7.1.1, 2.7.1.7), no gene assigned.
- D-Mannose 1-phosphate ⇌ D-Mannose 6-phosphate in the cytosol. Phosphomannomutase (EC 5.4.2.8), encoded by k141_35_20 or k141_84_22.
- Hydroxypyruvate ⇌ 2-Hydroxy-3-oxopropanoate in the cytosol. Hydroxypyruvate isomerase (EC 5.3.1.22), no gene assigned.
- 2-Hydroxy-3-oxopropanoate + H+ + NADH ⇌ (R)-Glycerate + NAD+ in the cytosol. Tartronate semialdehyde reductase (EC 1.1.1.60), no gene assigned.
- H+ + Hydroxypyruvate + NADH → (R)-Glycerate + NAD+ in the cytosol. Hydroxypyruvate reductase (NADH) (EC 1.1.1.26, 1.1.1.29, 1.1.1.81), encoded by k141_19_3 or k141_3_45 or k141_71_29 or k141_84_117.
- H+ + Hydroxypyruvate + NADPH → (R)-Glycerate + NADP+ in the cytosol. Hydroxypyruvate reductase (NADPH) (EC 1.1.1.79, 1.1.1.81), encoded by k141_84_117.
- H2O + Lactose → D-Galactose + D-Glucose in the cytosol. B-galactosidase (EC 3.2.1.108, 3.2.1.23), encoded by k141_48_46 or k141_89_68.
- H2O + Lactose → D-Galactose + D-Glucose in the periplasm. B-galactosidase (EC 3.2.1.108, 3.2.1.23), encoded by k141_49_57 or k141_89_69.
- L-Lyxose → L-Xylulose in the cytosol. Lyxose isomerase (EC 5.3.1.-), encoded by k141_69_104.
- ATP + L-Xylulose → ADP + H+ + L-Xylulose 5-phosphate in the cytosol. L-xylulokinase (EC 2.7.1.53), encoded by k141_84_148.
- L-Xylulose 5-phosphate → L-Ribulose 5-phosphate in the cytosol. L-xylulose 5-phosphate 3-epimerase (EC 5.-.-.-, 5.1.3.22), no gene assigned.
- 2-Oxobutanoate + CoA → Formate + Propanoyl-CoA in the cytosol. 2-Oxobutanoate formate lyase (EC 2.3.1.54), encoded by k141_49_76 or k141_54_17 or k141_54_18 or (k141_49_76 and k141_49_77) or (k141_49_77 and k141_54_18) or (k141_54_17 and k141_54_18).
- H+ + D-Lactaldehyde + NADPH → (R)-Propane-1,2-diol + NADP+ in the cytosol. Propane-1,2-diol:NADP+ 1-oxidoreductase (EC 1.1.1), encoded by k141_52_43 or k141_84_114.
- Alpha-D-Ribose 1-phosphate ⇌ Alpha-D-Ribose 5-phosphate in the cytosol. Phosphopentomutase (EC 5.4.2.2, 5.4.2.7), encoded by k141_35_20 or k141_84_22.
- 2-Deoxy-D-ribose 1-phosphate ⇌ 2-Deoxy-D-ribose 5-phosphate in the cytosol. Phosphopentomutase 2 (deoxyribose) (EC 5.4.2.7), no gene assigned.
- 2-Deoxy-D-ribose 5-phosphate → Acetaldehyde + Glyceraldehyde 3-phosphate in the cytosol. Deoxyribose-phosphate aldolase (EC 4.1.2.4), encoded by k141_49_175.
- Acetaldehyde + H2O + NADP+ → Acetate + 2 H+ + NADPH in the cytosol. Aldehyde dehydrogenase (acetaldehyde, NADP) (EC 1.2.1.-, 1.2.1.4, 1.2.1.5), encoded by k141_32_30.
- L-Rhamnose ⇌ L-Rhamnulose in the cytosol. L-rhamnose isomerase (EC 5.3.1.14), encoded by k141_69_104.
- ATP + L-Rhamnulose → ADP + H+ + L-Rhamnulose 1-phosphate in the cytosol. Rhamnulokinase (EC 2.7.1.5), encoded by k141_69_105.
- H2O + D-Ribulose 5-phosphate → Phosphate + D-Ribulose in the cytosol. Ribulose-5-Phosphate Phosphatase, encoded by k141_44_20.
- H2O + Sucrose → D-Fructose + D-Glucose in the cytosol. Sucrose hydrolyzing enzyme (EC 2.4.1.10, 2.4.1.4, 2.4.1.9, 3.2.1.10, 3.2.1.20, 3.2.1.26, 3.2.1.48), encoded by k141_41_25 or k141_41_26.
- H2O + Alpha,alpha'-Trehalose 6-phosphate → D-Glucose 6-phosphate + D-Glucose in the cytosol. Trehalose-6-phosphate hydrolase (EC 3.2.1.122, 3.2.1.93), encoded by k141_41_24 or k141_41_26.
- H2O + Alpha,alpha'-Trehalose 6-phosphate → Phosphate + Trehalose in the cytosol. Trehalose-phosphatase (EC 3.1.3.12), encoded by k141_39_28.
- H2O + UDPglucose → D-Glucose 1-phosphate + 2 H+ + UMP in the periplasm. UDPglucose pyrophosphohydrolase (EC 3.6.1.45, 3.6.1.8, 3.6.1.9), no gene assigned.
- FAD + Pentanoyl-CoA ⇌ FADH2 + Pent-2-enoyl-CoA in the cytosol. Acyl-CoA dehydrogenase (pentanoyl-CoA), encoded by k141_45_88.
- D-Xylose ⇌ D-Xylulose in the cytosol. Xylose isomerase (EC 5.3.1.5), no gene assigned.
- ATP + D-Xylulose → ADP + H+ + D-Xylulose 5-phosphate in the cytosol. Xylulokinase (EC 2.7.1.17), encoded by k141_84_148.
- ATP + D-Gluconate → 6-Phospho-D-gluconate + ADP + H+ in the cytosol. Gluconokinase (EC 2.7.1.12), encoded by k141_84_148.
- 6-Phospho-D-gluconate + H2O → D-Gluconate + Phosphate in the cytosol. Phosphogluconate phosphatase, encoded by k141_44_20.
- ATP + CoA + Phenylacetic acid → AMP + Phenylacetyl-CoA + Diphosphate in the cytosol. Phenylacetate-CoA ligase (EC 6.2.1.30), encoded by k141_48_36.
- H2O + Phenylacetyl-CoA → CoA + H+ + Phenylacetic acid in the cytosol. Phenylacetyl-CoA thioesterase, no gene assigned.

Subsystem: Alternate Carbon Metabolism